Cell wall biosynthesis in Listeria monocytogenes 4a L99
Subsystem of AGORA 1.03 Listeria monocytogenes 4a L99, a genome-scale metabolic model of Listeria monocytogenes 4a L99. It holds 63 reactions and 32 genes.

1. CDP-glycerol polyglycerophosphate glycerophosphotransferase (CDPGLYCGPT)
   N-Acetyl-beta-D-mannosaminyl-1,4-N-acetyl-D- glucosaminyldiphosphoundecaprenol + 45 CDPglycerol <-> 45 CMP + 45 proton + Prenol-45n teichoic acid  (cytosol)
   Genes: 565047.3.peg.1105 and (565047.3.peg.1104 or 565047.3.peg.1100)

2. D-alanine-polyphosphoribitol ligase (ALAPGPL)
   45 D-alanine + 45 ATP + Prenol-45n teichoic acid -> 45 AMP + 45 Water + 45 Diphosphate + Prenol-45n teichoic acid-alanine substituted  (cytosol)
   Genes: 565047.3.peg.997 and 565047.3.peg.999 and 565047.3.peg.1000 and 565047.3.peg.998

3. Teichoic acid D-alanine substituted export (TECAAE)
   Peptidoglycan polymer (n-1 subunits) + Prenol-45n teichoic acid-alanine substituted <-> glycerol teichoic acid (n=45), linked, D-ala substituted + Undecaprenyl phosphate  (cytosol)
   Genes: 565047.3.peg.1093 and 565047.3.peg.1092

4. UDP-N-acetylglucosamine:undecaprenylphosphate N-acetylglucosamine -1-phosphate transferase (ACGAMT)
   UDP-N-acetyl-alpha-D-glucosamine(2-) + Undecaprenyl phosphate -> UMP + Undecaprenyl diphospho N-acetyl-glucosamine  (cytosol)
   Genes: 565047.3.peg.2552 or 565047.3.peg.985

5. Minor teichoic acid synthesis (n=30) (TECA4S)
   Water + 30 UDP-N-acetyl-D-galactosamine(2-) + 30 UDPglucose <-> minor teichoic acid (acetylgalactosamine glucose phosphate, n=30) + 30 UDP + 30 UMP  (cytosol)
   Genes: 565047.3.peg.1103

6. phospho-N-acetylmuramoyl-pentapeptide-transferase (gamma-glutamate) (PAPPT2), EC 2.7.8.13
   UDP-N-acetylmuramoyl-L-alanyl-gamma-D-glutamyl-L-lysyl-D-alanyl-D-alanine + Undecaprenyl phosphate -> Undecaprenyl-diphospho-N-acetylmuramoyl-L-alanyl-gamma-D-glutamyl-L-lysyl-D-alanyl-D-alanine + UMP  (cytosol)
   Genes: 565047.3.peg.2113

7. UDP-N-acetylglucosamine-N-acetylmuramyl-(pentapeptide)pyrophosphoryl-undecaprenol N-acetylglucosamine transferase (UAGPT2), EC 2.4.1.227
   Undecaprenyl-diphospho-N-acetylmuramoyl-L-alanyl-gamma-D-glutamyl-L-lysyl-D-alanyl-D-alanine + UDP-N-acetyl-alpha-D-glucosamine(2-) -> proton + Undecaprenyl-diphospho-N-acetylmuramoyl-(N-acetylglucosamine)-L-alanyl-gamma-D-glutamyl-L-lysyl-D-alanyl-D-alanine + UDP  (cytosol)
   Genes: 565047.3.peg.2110

8. glutamine synthetase (uaaGgla) (GLNSP2), EC 6.3.1.2, 6.3.5.-
   ATP + Ammonium + Undecaprenyl-diphospho-N-acetylmuramoyl-(N-acetylglucosamine)-L-alanyl-gamma-D-glutamyl-L-lysyl-D-alanyl-D-alanine -> ADP + proton + hydrogenphosphate + Undecaprenyl-diphospho-N-acetylmuramoyl-(N-acetylglucosamine)-L-alanyl-D-isoglutaminyl-L-lysyl-D-alanyl-D-alanine  (cytosol)
   Genes: 565047.3.peg.1375

9. phospho-N-acetylmuramoyl-pentapeptide-transferase (meso-2,6-diaminopimelate) (PAPPT3), EC 2.7.8.13
   Undecaprenyl phosphate + UDP-N-acetylmuramoyl-L-alanyl-D-glutamyl-meso-2,6-diaminopimeloyl-D-alanyl-D-alanine -> Undecaprenyl-diphospho-N-acetylmuramoyl-L-alanyl-D-glutamyl-meso-2,6-diaminopimeloyl-D-alanyl-D-alanine + UMP  (cytosol)
   Genes: 565047.3.peg.2113

10. UDP-N-acetylglucosamine-N-acetylmuramyl-(pentapeptide)pyrophosphoryl-undecaprenol N-acetylglucosamine transferase (UAGPT3), EC 2.4.1.227
   UDP-N-acetyl-alpha-D-glucosamine(2-) + Undecaprenyl-diphospho-N-acetylmuramoyl-L-alanyl-D-glutamyl-meso-2,6-diaminopimeloyl-D-alanyl-D-alanine -> proton + Undecaprenyl-diphospho-N-acetylmuramoyl-(N-acetylglucosamine)-L-ala-D-glu-meso-2,6-diaminopimeloyl-D-ala-D-ala + UDP  (cytosol)
   Genes: 565047.3.peg.2110

11. glutamine synthetase (uaagmda) (GLNSP3), EC 6.3.1.2
   ATP + Ammonium + Undecaprenyl-diphospho-N-acetylmuramoyl-(N-acetylglucosamine)-L-ala-D-glu-meso-2,6-diaminopimeloyl-D-ala-D-ala -> ADP + proton + hydrogenphosphate + Undecaprenyl-diphospho-N-acetylmuramoyl-(N-acetylglucosamine)-L-alanyl-D-glutaminyl-meso-2,6-diaminopimeloyl-D-alanyl-D-alanine  (cytosol)
   Genes: 565047.3.peg.1375

12. Peptidoglycan subunit synthesis (PEPGLY)
   Peptidoglycan polymer (n-1 subunits) + proton + Undecaprenyl-diphospho-N-acetylmuramoyl-(N-acetylglucosamine)-L-ala-D-glu-meso-2,6-diaminopimeloyl-D-ala-D-ala -> Peptidoglycan polymer (n subunits) + carbon dioxide + Undecaprenyl diphosphate  (cytosol)
   Genes: 565047.3.peg.1974 or 565047.3.peg.2321

13. undecaprenyl-diphosphatase (UDCPDP)
   Water + Undecaprenyl diphosphate -> proton + hydrogenphosphate + Undecaprenyl phosphate  (cytosol)

14. Teichoic acid glucose substituted export (TECAGE)
   Peptidoglycan polymer (n-1 subunits) + Prenol-45n teichoic acid-glucose substituted <-> glycerol teichoic acid (n=45), linked, glucose substituted + Undecaprenyl phosphate  (cytosol)
   Genes: 565047.3.peg.1093 and 565047.3.peg.1092

15. Teichoic acid unsubstituted export (TECAUE)
   Peptidoglycan polymer (n-1 subunits) + Prenol-45n teichoic acid <-> glycerol teichoic acid (n=45), linked, unsubstituted + Undecaprenyl phosphate  (cytosol)
   Genes: 565047.3.peg.1093 and 565047.3.peg.1092

16. Polyglycerol-phosphate alpha-glucosyltransferase (PGPGT)
   Prenol-45n teichoic acid + 45 UDPglucose <-> 45 proton + Prenol-45n teichoic acid-glucose substituted + 45 UDP  (cytosol)

17. Ethanolamine ammonia-lyase (ETHAAL), EC 4.3.1.7
   Ethanolamine -> acetaldehyde + Ammonium  (cytosol)
   Genes: 565047.3.peg.1173 or 565047.3.peg.1172

18. glucosamine-1-phosphate N-acetyltransferase (G1PACT), EC 2.3.1.157, 2.3.1.4
   Acetyl-CoA + D-Glucosamine 1-phosphate -> N-Acetyl-D-glucosamine 1-phosphate + Coenzyme A + proton  (cytosol)
   Genes: 565047.3.peg.215 and 565047.3.peg.215

19. glutamine synthetase (uaaAgld) (GLNSP1), EC 6.3.1.2
   ATP + Ammonium + Undecaprenyl-diphospho-N-acetylmuramoyl-(N-acetylglucosamine)-L-alanyl-D-glutamyl-L-lysyl-D-alanyl-D-alanine -> ADP + proton + hydrogenphosphate + Undecaprenyl-diphospho-N-acetylmuramoyl-(N-acetylglucosamine)-L-alanyl-D-glutaminyl-L-lysyl-D-alanyl-D-alanine  (cytosol)
   Genes: 565047.3.peg.1375

20. Hexadecanoyl(palmitoyl)-glycerol-3-phosphate O-acyltransferase (HDG3PACT)
   Glycerol 3-phosphate + fa6coa,Iso-C16:0 CoA Isohexadecanoyl-CoA <-> 1-hexadecanoyl-sn-glycerol 3-phosphate + Coenzyme A  (cytosol)
   Genes: 565047.3.peg.1356 and (565047.3.peg.1891 or 565047.3.peg.1892)

21. isoheptadecanoyl-UDP-glucosyltransferase (monoglucosyl) (IHDUDPMG)
   1,2-Diisoheptadecanoyl-sn-glycerol + UDPglucose <-> proton + Monoglucosyl-1,2 diisoheptadecanoylglycerol + UDP  (cytosol)

22. isoheptadecanoyl-UDP-glucosyltransferase (diglucosyl) (IHDUDPG)
   Monoglucosyl-1,2 diisoheptadecanoylglycerol + UDPglucose <-> Diglucosyl-1,2 diisoheptadecanoylglycerol + proton + UDP  (cytosol)

23. isoheptadecanoyl-lipoteichoic acid synthesis (n=24), linked, unsubstituted (TECA1SI17)
   24 CDPglycerol + Diglucosyl-1,2 diisoheptadecanoylglycerol <-> 24 CMP + 24 proton + Isoheptadecanoyllipoteichoic acid (n=24), linked, unsubstituted  (cytosol)
   Genes: 565047.3.peg.1104 or 565047.3.peg.1100

24. Isoheptadecanoyl-lipoteichoic acid synthesis n=24 linked glucose substituted (TECA2SI17)
   Isoheptadecanoyllipoteichoic acid (n=24), linked, unsubstituted + 24 UDPglucose <-> 24 proton + Isoheptadecanoyllipoteichoic acid (n=24), linked, glucose substituted + 24 UDP  (cytosol)

25. Isoheptadecanoyl-lipoteichoic acid synthesis n=24 unlinked D-alanine substituted (TECA3SI17)
   24 D-alanine + 24 ATP + Isoheptadecanoyllipoteichoic acid (n=24), linked, unsubstituted -> 24 AMP + 24 Water + Isoheptadecanoyllipoteichoic acid (n=24), linked, D-alanine substituted + 24 Diphosphate  (cytosol)
   Genes: 565047.3.peg.997

26. isoheptadecanoyl-lipoteichoic acid synthesis (n=24), linked, N-acetylglucosamine substituted (TECA5SI17)
   Isoheptadecanoyllipoteichoic acid (n=24), linked, unsubstituted + 24 UDP-N-acetyl-alpha-D-glucosamine(2-) <-> 24 proton + Isoheptadecanoyllipoteichoic acid (n=24), linked, N-acetyl-D-glucosamine + 24 UDP  (cytosol)
   Genes: 565047.3.peg.2552 or 565047.3.peg.985

27. phosphoglucosamine mutase (PGAMT), EC 5.4.2.10
   D-Glucosamine 1-phosphate <-> D-Glucosamine 6-phosphate  (cytosol)
   Genes: 565047.3.peg.1954 or 565047.3.peg.2209

28. Stearoyl-glycerol-3-phosphate O-acyltransferase (SGAT)
   Glycerol 3-phosphate + Stearoyl-CoA (n-C18:0CoA) -> 1-octadecanoyl-sn-glycerol 3-phosphate + Coenzyme A  (cytosol)
   Genes: 565047.3.peg.1356 and (565047.3.peg.1891 or 565047.3.peg.1892)

29. Stearoyl-UDP-glucosyltransferase monoglucosyl (SUDPMGT)
   1,2-Diacyl-sn-glycerol (dioctadecanoyl, n-C18:0) + UDPglucose -> proton + Monoglucosyl-1,2 distearoylglycerol + UDP  (cytosol)

30. Stearoyl-UDP-glucosyltransferase diglucosyl (SUDPDGT)
   Monoglucosyl-1,2 distearoylglycerol + UDPglucose -> Diglucosyl-1,2 distearoylglycerol + proton + UDP  (cytosol)

31. stearoyl-lipoteichoic acid synthesis (n=24), linked, unsubstituted (TECA1S180)
   24 CDPglycerol + Diglucosyl-1,2 distearoylglycerol <-> 24 CMP + 24 proton + Stearoyllipoteichoic acid (n=24), linked, unsubstituted  (cytosol)
   Genes: 565047.3.peg.1104 or 565047.3.peg.1100

32. Stearoyl-lipoteichoic acsd synthesis n=24 linked glucose substituted (TECA2S180)
   Stearoyllipoteichoic acid (n=24), linked, unsubstituted + 24 UDPglucose <-> 24 proton + Stearoyllipoteichoic acid (n=24), linked, glucose substituted + 24 UDP  (cytosol)

33. Stearoyl-lipoteichoic acid synthesis n=24 unlinked D-alanine substituted (TECA3S180)
   24 D-alanine + 24 ATP + Stearoyllipoteichoic acid (n=24), linked, unsubstituted -> 24 AMP + 24 Water + 24 Diphosphate + Stearoyllipoteichoic acid (n=24), linked, D-alanine substituted  (cytosol)
   Genes: 565047.3.peg.997

34. stearoyl-lipoteichoic acid synthesis (n=24), linked, N-acetylglucosamine substituted (TECA5S180)
   Stearoyllipoteichoic acid (n=24), linked, unsubstituted + 24 UDP-N-acetyl-alpha-D-glucosamine(2-) <-> 24 proton + Stearoyllipoteichoic acid (n=24), linked, N-acetyl-D-glucosamine + 24 UDP  (cytosol)
   Genes: 565047.3.peg.2552 or 565047.3.peg.985

35. Tetradecanoyl-CoA(myristoyl)-glycerol-3-phosphate O-acyltransferase (TDG3PACT)
   Glycerol 3-phosphate + Tetradecanoyl-CoA (n-C14:0CoA) <-> 1-tetradecanoyl-sn-glycerol 3-phosphate + Coenzyme A  (cytosol)
   Genes: 565047.3.peg.1356 and (565047.3.peg.1891 or 565047.3.peg.1892)

36. myristoyl-lipoteichoic acid synthesis (n=24), linked, unsubstituted (TECA1S140)
   24 CDPglycerol + Diglucosyl-1,2 dimyristoylglycerol <-> 24 CMP + 24 proton + Myristoyllipoteichoic acid (n=24), linked, unsubstituted  (cytosol)
   Genes: 565047.3.peg.1104 or 565047.3.peg.1100

37. Myristoyl-lipoteichoic acid synthesis n=24 unlinked D-alanine substituted (TECA3S140)
   24 D-alanine + 24 ATP + Myristoyllipoteichoic acid (n=24), linked, unsubstituted -> 24 AMP + 24 Water + Myristoyllipoteichoic acid (n=24), linked, D-alanine substituted + 24 Diphosphate  (cytosol)
   Genes: 565047.3.peg.997

38. myristoyl-lipoteichoic acid synthesis (n=24), linked, N-acetylglucosamine substituted (TECA5S140)
   Myristoyllipoteichoic acid (n=24), linked, unsubstituted + 24 UDP-N-acetyl-alpha-D-glucosamine(2-) <-> 24 proton + Myristoyllipoteichoic acid (n=24), linked, N-acetyl-D-glucosamine + 24 UDP  (cytosol)
   Genes: 565047.3.peg.2552 or 565047.3.peg.985

39. palmitoyl-lipoteichoic acid synthesis (n=24), linked, unsubstituted (TECA1S160)
   24 CDPglycerol + Diglucosyl-1,2 dipalmitoylglycerol <-> 24 CMP + 24 proton + Palmitoyllipoteichoic acid (n=24), linked, unsubstituted  (cytosol)
   Genes: 565047.3.peg.1104 or 565047.3.peg.1100

40. Palmitoyl-lipoteichoic acid synthesis n=24 unlinked D-alanine substituted (TECA3S160)
   24 D-alanine + 24 ATP + Palmitoyllipoteichoic acid (n=24), linked, unsubstituted -> 24 AMP + 24 Water + Palmitoyllipoteichoic acid (n=24), linked, D-alanine substituted + 24 Diphosphate  (cytosol)
   Genes: 565047.3.peg.997

41. palmitoyl-lipoteichoic acid synthesis (n=24), linked, N-acetylglucosamine substituted (TECA5S160)
   Palmitoyllipoteichoic acid (n=24), linked, unsubstituted + 24 UDP-N-acetyl-alpha-D-glucosamine(2-) <-> 24 proton + Palmitoyllipoteichoic acid (n=24), linked, N-acetyl-D-glucosamine + 24 UDP  (cytosol)
   Genes: 565047.3.peg.2552 or 565047.3.peg.985

42. anteisopentadecanoyl-lipoteichoic acid synthesis (n=24), linked, unsubstituted (TECA1SAI15)
   24 CDPglycerol + Diglucosyl-1,2 dianteisopentadecanoylglycerol <-> Anteisopentadecanoyllipoteichoic acid (n=24), linked, unsubstituted + 24 CMP + 24 proton  (cytosol)
   Genes: 565047.3.peg.1104 or 565047.3.peg.1100

43. Anteisopentadecanoyl-lipoteichoic acid synthesis n=24 unlinked D-alanine substituted (TECA3SAI15)
   Anteisopentadecanoyllipoteichoic acid (n=24), linked, unsubstituted + 24 D-alanine + 24 ATP -> Anteisopentadecanoyllipoteichoic acid (n=24), linked, D-alanine substituted + 24 AMP + 24 Water + 24 Diphosphate  (cytosol)
   Genes: 565047.3.peg.997

44. anteisopentadecanoyl-lipoteichoic acid synthesis (n=24), linked, N-acetylglucosamine substituted (TECA5SAI15)
   Anteisopentadecanoyllipoteichoic acid (n=24), linked, unsubstituted + 24 UDP-N-acetyl-alpha-D-glucosamine(2-) <-> Anteisopentadecanoyllipoteichoic acid (n=24), linked, N-acetyl-D-glucosamine + 24 proton + 24 UDP  (cytosol)
   Genes: 565047.3.peg.2552 or 565047.3.peg.985

45. anteisoheptadecanoyl-lipoteichoic acid synthesis (n=24), linked, unsubstituted (TECA1SAI17)
   24 CDPglycerol + Diglucosyl-1,2 dianteisoheptadecanoylglycerol <-> Anteisoheptadecanoyllipoteichoic acid (n=24), linked, unsubstituted + 24 CMP + 24 proton  (cytosol)
   Genes: 565047.3.peg.1104 or 565047.3.peg.1100

46. Anteisoheptadecanoyl-lipoteichoic acid synthesis n=24 linked glucose substituted (TECA2SAI17)
   Anteisoheptadecanoyllipoteichoic acid (n=24), linked, unsubstituted + 24 UDPglucose <-> Anteisoheptadecanoyllipoteichoic acid (n=24), linked, glucose substituted + 24 proton + 24 UDP  (cytosol)

47. Anteisoheptadecanoyl-lipoteichoic acid synthesis n=24 unlinked D-alanine substituted (TECA3SAI17)
   Anteisoheptadecanoyllipoteichoic acid (n=24), linked, unsubstituted + 24 D-alanine + 24 ATP -> Anteisoheptadecanoyllipoteichoic acid (n=24), linked, D-alanine substituted + 24 AMP + 24 Water + 24 Diphosphate  (cytosol)
   Genes: 565047.3.peg.997

48. anteisoheptadecanoyl-lipoteichoic acid synthesis (n=24), linked, N-acetylglucosamine substituted (TECA5SAI17)
   Anteisoheptadecanoyllipoteichoic acid (n=24), linked, unsubstituted + 24 UDP-N-acetyl-alpha-D-glucosamine(2-) <-> Anteisoheptadecanoyllipoteichoic acid (n=24), linked, N-acetyl-D-glucosamine + 24 proton + 24 UDP  (cytosol)
   Genes: 565047.3.peg.2552 or 565047.3.peg.985

49. isotetradecanoyl-lipoteichoic acid synthesis (n=24), linked, unsubstituted (TECA1SI14)
   24 CDPglycerol + Diglucosyl-1,2 diisotetradecanoylglycerol <-> 24 CMP + 24 proton + Isotetradecanoyllipoteichoic acid (n=24), linked, unsubstituted  (cytosol)
   Genes: 565047.3.peg.1104 or 565047.3.peg.1100

50. Isotetradecanoyl-lipoteichoic acid synthesis n=24 unlinked D-alanine substituted (TECA3SI14)
   24 D-alanine + 24 ATP + Isotetradecanoyllipoteichoic acid (n=24), linked, unsubstituted -> 24 AMP + 24 Water + Isotetradecanoyllipoteichoic acid (n=24), linked, D-alanine substituted + 24 Diphosphate  (cytosol)
   Genes: 565047.3.peg.997

51. isotetradecanoyl-lipoteichoic acid synthesis (n=24), linked, N-acetylglucosamine substituted (TECA5SI14)
   Isotetradecanoyllipoteichoic acid (n=24), linked, unsubstituted + 24 UDP-N-acetyl-alpha-D-glucosamine(2-) <-> 24 proton + Isotetradecanoyllipoteichoic acid (n=24), linked, N-acetyl-D-glucosamine + 24 UDP  (cytosol)
   Genes: 565047.3.peg.2552 or 565047.3.peg.985

52. isopentadecanoyl-lipoteichoic acid synthesis (n=24), linked, unsubstituted (TECA1SI15)
   24 CDPglycerol + Diglucosyl-1,2 diisopentadecanoylglycerol <-> 24 CMP + 24 proton + Isopentadecanoyllipoteichoic acid (n=24), linked, unsubstituted  (cytosol)
   Genes: 565047.3.peg.1104 or 565047.3.peg.1100

53. Isopentadecanoyl-lipoteichoic acid synthesis n=24 unlinked D-alanine substituted (TECA3SI15)
   24 D-alanine + 24 ATP + Isopentadecanoyllipoteichoic acid (n=24), linked, unsubstituted -> 24 AMP + 24 Water + Isopentadecanoyllipoteichoic acid (n=24), linked, D-alanine substituted + 24 Diphosphate  (cytosol)
   Genes: 565047.3.peg.997

54. isopentadecanoyl-lipoteichoic acid synthesis (n=24), linked, N-acetylglucosamine substituted (TECA5SI15)
   Isopentadecanoyllipoteichoic acid (n=24), linked, unsubstituted + 24 UDP-N-acetyl-alpha-D-glucosamine(2-) <-> 24 proton + Isopentadecanoyllipoteichoic acid (n=24), linked, N-acetyl-D-glucosamine + 24 UDP  (cytosol)
   Genes: 565047.3.peg.2552 or 565047.3.peg.985

55. isohexadecanoyl-lipoteichoic acid synthesis (n=24), linked, unsubstituted (TECA1SI16)
   24 CDPglycerol + Diglucosyl-1,2 diisohexadecanoylglycerol <-> 24 CMP + 24 proton + Isohexadecanoyllipoteichoic acid (n=24), linked, unsubstituted  (cytosol)
   Genes: 565047.3.peg.1104 or 565047.3.peg.1100

56. Isohexadecanoyl-lipoteichoic acid synthesis n=24 unlinked D-alanine substituted (TECA3SI16)
   24 D-alanine + 24 ATP + Isohexadecanoyllipoteichoic acid (n=24), linked, unsubstituted -> 24 AMP + 24 Water + Isohexadecanoyllipoteichoic acid (n=24), linked, D-alanine substituted + 24 Diphosphate  (cytosol)
   Genes: 565047.3.peg.997

57. isohexadecanoyl-lipoteichoic acid synthesis (n=24), linked, N-acetylglucosamine substituted (TECA5SI16)
   Isohexadecanoyllipoteichoic acid (n=24), linked, unsubstituted + 24 UDP-N-acetyl-alpha-D-glucosamine(2-) <-> 24 proton + Isohexadecanoyllipoteichoic acid (n=24), linked, N-acetyl-D-glucosamine + 24 UDP  (cytosol)
   Genes: 565047.3.peg.2552 or 565047.3.peg.985

58. UDP-N-acetylenolpyruvoylglucosamine reductase (UAPGR), EC 1.3.1.98
   proton + Nicotinamide adenine dinucleotide phosphate - reduced + UDP-N-acetyl-3-O-(1-carboxyvinyl)-D-glucosamine -> Nicotinamide adenine dinucleotide phosphate + UDP-N-acetylmuramate  (cytosol)
   Genes: 565047.3.peg.1499 or 565047.3.peg.729

59. UDP-N-acetylmuramoyl-L-alanine synthetase (UAMAS), EC 6.3.2.8
   L-alanine + ATP + UDP-N-acetylmuramate -> ADP + proton + hydrogenphosphate + UDP-N-acetylmuramoyl-L-alanine  (cytosol)
   Genes: 565047.3.peg.1688

60. UDP-N-acetylmuramoyl-L-alanyl-D-glutamate synthetase (UAMAGS), EC 6.3.2.9
   ATP + D-Glutamate + UDP-N-acetylmuramoyl-L-alanine -> ADP + proton + hydrogenphosphate + UDP-N-acetylmuramoyl-L-alanyl-D-glutamate  (cytosol)
   Genes: 565047.3.peg.2111

61. UDP-N-acetylmuramoyl-L-alanyl-D-glutamyl-meso-2,6-diaminopimelate synthetase (UAAGDS), EC 6.3.2.13
   meso-2,6-Diaminoheptanedioate + ATP + UDP-N-acetylmuramoyl-L-alanyl-D-glutamate -> ADP + proton + hydrogenphosphate + UDP-N-acetylmuramoyl-L-alanyl-D-gamma-glutamyl-meso-2,6-diaminopimelate  (cytosol)
   Genes: 565047.3.peg.2114

62. UDP-N-acetylmuramoyl-L-alanyl-D-glutamyl-meso-2,6-diaminopimeloyl-D-alanyl-D-alanine synthetase (UGMDDS), EC 6.3.2.10
   D-Alanyl-D-alanine + ATP + UDP-N-acetylmuramoyl-L-alanyl-D-gamma-glutamyl-meso-2,6-diaminopimelate -> ADP + proton + hydrogenphosphate + UDP-N-acetylmuramoyl-L-alanyl-D-glutamyl-meso-2,6-diaminopimeloyl-D-alanyl-D-alanine  (cytosol)
   Genes: 565047.3.peg.877

63. URFGTT, EC 2.1.1.163, 2.1.1.201
   2-Octaprenyl-6-methoxy-1,4-benzoquinone + S-Adenosyl-L-methionine -> 2-Octaprenyl-3-methyl-6-methoxy-1,4-benzoquinone + S-Adenosyl-L-homocysteine + proton  (cytosol)
   Genes: 565047.3.peg.1385